De Novo Triacylglycerol Biosynthesis TG(14:1(9Z)/20:4(8Z,11Z,14Z,17Z)/22:2(13Z,16Z)) (SMP0088694, PW089713)

Organism: Rattus norvegicus
Category: Metabolic

Description
A triglyceride (TG, triacylglycerol, TAG, or triacylglyceride) is an ester derived from glycerol and three fatty acids. Triglycerides are the main constituents of body fat in humans and other animals, as well as vegetable fat. They are also present in the blood to enable the bidirectional transference of adipose fat and blood glucose from the liver, and are a major component of human skin oils (Wikipedia). De novo biosynthesis of triglycerides is also known as the phosphatidic acid pathway, and it is mainly associated with the liver and adipose tissue. All membrane-localized enzymes are coloured dark green in the image. First, dihydroxyacetone phosphate (or glycerone phosphate) from glycolysis is used by the cytosolic enzyme glycerol-3-phosphate dehydrogenase [NAD(+)] to synthesize sn-glycerol 3-phosphate. Second, the mitochondrial outer membrane enzyme glycerol-3-phosphate acyltransferase esterifies an acyl-group to the sn-1 position of sn-glycerol 3-phosphate to form 1-acyl-sn-glycerol 3-phosphate (lysophosphatidic acid or LPA). The next three steps are localized to the endoplasmic reticulum membrane. The enzyme 1-acyl-sn-glycerol-3-phosphate acyltransferase converts LPA into phosphatidic acid (1,2-diacyl-sn-glycerol 3-phosphate) by esterifying an acyl-group to the sn-2 position of the glycerol backbone. Next, magnesium-dependent phosphatidate phosphatase catalyzes the conversion of phosphatidic acid into diacylglycerol. Last, the enzyme diacylglycerol O-acyltransferase synthesizes triacylglycerol from diacylglycerol and a fatty acyl-CoA.

Reactions
1. NADH + Dihydroxyacetone phosphate + Hydrogen Ion => NAD + Glycerol 3-phosphate; catalyst: Glycerol-3-phosphate dehydrogenase [NAD(+)], cytoplasmic (Gpd1l)
2. Myristoleoyl-CoA + Glycerol 3-phosphate => Coenzyme A + LPA(14:1(9Z)/0:0); catalyst: Glycerol-3-phosphate acyltransferase 2, mitochondrial (Gpat2)
3. Transport: LPA(14:1(9Z)/0:0) [Mitochondrial Outer Membrane] => LPA(14:1(9Z)/0:0) [Endoplasmic Reticulum Membrane]
4. LPA(14:1(9Z)/0:0) + Eicosatetraenoyl-CoA => Coenzyme A + PA(14:1(9Z)/20:4(8Z,11Z,14Z,17Z)); catalyst: 1-acylglycerol-3-phosphate O-acyltransferase 1
5. Water + PA(14:1(9Z)/20:4(8Z,11Z,14Z,17Z)) => DG(14:1(9Z)/20:4(8Z,11Z,14Z,17Z)/0:0) + Phosphate; catalyst: Lipin 2
6. DG(14:1(9Z)/20:4(8Z,11Z,14Z,17Z)/0:0) + Docosadienoyl-CoA => Coenzyme A + TG(14:1(9Z)/20:4(8Z,11Z,14Z,17Z)/22:2(13Z,16Z)); catalyst: Diacylglycerol O-acyltransferase (Dgat1)

Linked pathways
Glycolysis via Dihydroxyacetone phosphate

Proteins
Glycerol-3-phosphate dehydrogenase [NAD(+)] (Gpd1l, D3ZAP9); Glycerol-3-phosphate acyltransferase 2, mitochondrial (Gpat2, D3ZI76); 1-acylglycerol-3-phosphate O-acyltransferase 1; Lipin 2; Diacylglycerol O-acyltransferase 1 (Dgat1, Q9ERM3)

Metabolites
Coenzyme A; DG(14:1(9Z)/20:4(8Z,11Z,14Z,17Z)/0:0); Dihydroxyacetone phosphate; Docosadienoyl-CoA; Eicosatetraenoyl-CoA; Glycerol 3-phosphate; Hydrogen Ion; LPA(14:1(9Z)/0:0); Myristoleoyl-CoA; NAD; NADH; PA(14:1(9Z)/20:4(8Z,11Z,14Z,17Z)); Phosphate; TG(14:1(9Z)/20:4(8Z,11Z,14Z,17Z)/22:2(13Z,16Z)); Water